Pathway: Two-component system - Mannheimia varigena USDA-ARS-USMARC-1388
KEGG pathway mve02020
Organism: Mannheimia varigena USDA-ARS-USMARC-1388 (Prokaryotes > Bacteria > other Gammaproteobacteria > Mannheimia)
Genes are placed on KEGG's reference pathway by orthology. The organism may not use every step.
Only part of this genome's gene assignments is listed here.
Class: Environmental Information Processing > Signal transduction

Two-component signal transduction systems enable bacteria to sense, respond, and adapt to changes in their environment or in their intracellular state. Each two-component system consists of a sensor protein-histidine kinase (HK) and a response regulator (RR). In the prototypical two-component pathway, the sensor HK phosphorylates its own conserved His residue in response to a signal(s) in the environment. Subsequently, the phosphoryl group of HK is transferred onto a specific Asp residue on the RR. The activated RR can then effect changes in cellular physiology, often by regulating gene expression. Two-component pathways thus often enable cells to sense and respond to stimuli by inducing changes in transcription.

Interactions and regulation (reference wiring, genes placed by orthology)
- Key: -> activation, -| inhibition, => induced expression, =| repressed expression, --- binding, -+- dissociation, ..> indirect effect, -/- lost interaction, ... state change.
- Nitrate/Nitrite is linked to X875_9700 [narQ] (relation type not given)
- Ubiquinone/Menaquinone/2-Demethylmenaquinone -| X875_7490 [arcB]

Genes
- X875_20400: reductase [K00244; EC 1.3.5.1]
- X875_20390: reductase [K00245; EC 1.3.5.1]
- X875_20380: reductase [K00246]
- X875_20370: reductase [K00247]
- X875_6440: cytochrome bd ubiquinol oxidase subunit I [K00425; EC 7.1.1.7]
- X875_6450: cytochrome bd ubiquinol oxidase subunit II [K00426; EC 7.1.1.7]
- X875_13740: Acetyl-CoA acetyltransferase [K00626; EC 2.3.1.9]
- X875_13710: Acetate CoA-transferase subunit alpha [K01034; EC 2.8.3.8, 2.8.3.9]
- X875_13720: Acetate CoA-transferase subunit beta [K01035; EC 2.8.3.8, 2.8.3.9]
- X875_1520: Alkaline phosphatase [K01077; EC 3.1.3.1]
- X875_1800: Glutamine synthetase [K01915; EC 6.3.1.2]
- X875_12360: ABC-type phosphate transport system substrate-binding protein [K02040]
- X875_4330: Chromosomal replication initiator protein DnaA [K02313]
- X875_1770: UDP-N-acetyl-D-mannosamine dehydrogenase [K02472; EC 1.1.1.336]
- X875_1240: nitrogen regulatory protein P-II 1 [K04751]
- X875_620: methionine sulfoxide reductase catalytic subunit [K07147; EC 1.8.-.-]
- X875_7490: two-component system, OmpR family, aerobic respiration control sensor histidine kinase ArcB [K07648; EC 2.7.13.3]
- X875_9700: two-component system, NarL family, nitrate/nitrite sensor histidine kinase NarQ [K07674; EC 2.7.13.3]
- X875_20210: hypothetical protein [K11688]
- X875_610: methionine sulfoxide reductase heme-binding subunit [K17247]
